# Cardiolipin Biosynthesis CL(16:1(9Z)/20:2(11Z,14Z)/20:2(11Z,14Z)/18:0) (SMP0285005)

Organism: Mus musculus
Category: Metabolite Pathway / Metabolic

## Summary
Cardiolipin (CL) is an important component of the inner mitochondrial membrane where it constitutes about 20% of the total lipid composition. It is essential for the optimal function of numerous enzymes that are involved in mitochondrial energy metabolism (Wikipedia). Cardiolipin biosynthesis occurs mainly in the mitochondria, but there also exists an alternative synthesis route for CDP-diacylglycerol that takes place in the endoplasmic reticulum. This second route may supplement this pathway. All membrane-localized enzymes are coloured dark green in the image. First, dihydroxyacetone phosphate (or glycerone phosphate) from glycolysis is used by the cytosolic enzyme glycerol-3-phosphate dehydrogenase [NAD(+)] to synthesize sn-glycerol 3-phosphate. Second, the mitochondrial outer membrane enzyme glycerol-3-phosphate acyltransferase esterifies an acyl-group to the sn-1 position of sn-glycerol 3-phosphate to form 1-acyl-sn-glycerol 3-phosphate (lysophosphatidic acid or LPA). Third, the enzyme 1-acyl-sn-glycerol-3-phosphate acyltransferase converts LPA into phosphatidic acid (PA or 1,2-diacyl-sn-glycerol 3-phosphate) by esterifying an acyl-group to the sn-2 position of the glycerol backbone. PA is then transferred to the inner mitochondrial membrane to continue cardiolipin synthesis. Fourth, magnesium-dependent phosphatidate cytidylyltransferase catalyzes the conversion of PA into CDP-diacylglycerol. Fifth, CDP-diacylglycerol--glycerol-3-phosphate 3-phosphatidyltransferase synthesizes phosphatidylglycerophosphate (PGP). Sixth, phosphatidylglycerophosphatase and protein-tyrosine phosphatase dephosphorylates PGP to form phosphatidylglycerol (PG). Last, cardiolipin synthase catalyzes the synthesis of cardiolipin by transferring a phosphatidyl group from a second CDP-diacylglycerol to PG. It requires a divalent metal cation cofactor.

## Proteins
Glycerol-3-phosphate dehydrogenase [NAD(+)], cytoplasmic (Gpd1, P13707); Glycerol-3-phosphate dehydrogenase [NAD(+)], cytoplasmic (Gpd1, Q5DTS5); 1-Acyl-sn-glycerol-3-phosphate acyltransferase epsilon (Agpat5, Q9D1E8); 1-acyl-sn-glycerol-3-phosphate acyltransferase epsilon (Agpat5, Q8CGN6); Phosphatidate cytidylyltransferase 2 (Cds2, Q99L43); Phosphatidate cytidylyltransferase 2 (Cds2, Q6NSU1); CDP-diacylglycerol--glycerol-3-phosphate 3-phosphatidyltransferase, mitochondrial (Pgs1, Q8BHF7); CDP-diacylglycerol--glycerol-3-phosphate 3-phosphatidyltransferase, mitochondrial (Pgs1, Q8R4R7); Phosphatidylglycerophosphatase and protein-tyrosine phosphatase 1 (Ptpmt1, Q66GT5); Phosphatidylglycerophosphatase and protein-tyrosine phosphatase 1 (Ptpmt1, Q9D622); Glycerol-3-phosphate acyltransferase; Cardiolipin synthase

## Genes in the diagram
Gpam, Crls1

## Metabolites
Coenzyme A; Cytidine monophosphate; Cytidine triphosphate; Dihydroxyacetone phosphate; Eicosadienoyl-CoA; Glycerol 3-phosphate; Hydrogen Ion; LysoPA(16:1(9Z)/0:0); NAD; NADH; PA(16:1(9Z)/20:2(11Z,14Z)); PG(16:0/16:0); Phosphate; Pyrophosphate; Water

## Reactions among these elements
1. Dihydroxyacetone phosphate + NADH => Glycerol 3-phosphate + NAD; catalyst: Glycerol-3-phosphate dehydrogenase [NAD(+)], cytoplasmic (Gpd1)
2. LysoPA(16:1(9Z)/0:0) + Eicosadienoyl-CoA => Coenzyme A + PA(16:1(9Z)/20:2(11Z,14Z)); catalyst: 1-Acyl-sn-glycerol-3-phosphate acyltransferase epsilon

## References
PMID 3027100, PMID 3755721, PMID 3015943, PMID 1721057, PMID 16682971, PMID 16141072